Biotin metabolism in Paraprevotella clara (metagenomic species pangenome msp_0026)
Subsystem of Gut microbiome atlas model msp_0026, a genome-scale metabolic model of Paraprevotella clara (metagenomic species pangenome msp_0026). It holds 5 reactions.
The model file names no subsystems; reactions are grouped by the subsystem or pathway that their identifiers have in BiGG, VMH, KEGG or MetaCyc, so a group may be only a fragment of its pathway.

reaction | equation | compartment | EC | gene rule | PMID
Biotin:CoA ligase (AMP-forming) | PPi + Biotinyl-5-AMP -> ATP + H+ + BIOT | cytosol | 6.2.1.11, 6.3.4.9, 6.3.4.10, 6.3.4.11, 6.3.4.15 | - | -
7,8-Diaminononanoate:carbon-dioxide cyclo-ligase | ATP + CO2 + 7-8-Diaminononanoate -> ADP + Phosphate + 3 H+ + Dethiobiotin | cytosol | 6.3.3.3 | - | -
6-Carboxyhexanoyl-CoA:L-alanine C-carboxyhexanoyltransferase | L-Alanine + H+ + Pimeloyl-CoA -> CoA + CO2 + 8-Amino-7-oxononanoate | cytosol | 2.3.1.47 | - | -
S-Adenosyl-L-methionine:8-amino-7-oxononanoate aminotransferase | 7-8-Diaminononanoate + S-Adenosyl-4-methylthio-2-oxobutanoate -> S-Adenosyl-L-methionine + 8-Amino-7-oxononanoate | cytosol | 2.6.1.62 | - | -
Biotinyl-5'-AMP:apo-[carboxylase] ligase (AMP-forming) | Biotinyl-5-AMP + Apo-[carboxylase] -> AMP + Holo-[carboxylase] | cytosol | 6.3.4.9, 6.3.4.10, 6.3.4.11, 6.3.4.15 | - | -